Selenocompound metabolism in Phocaeicola coprocola DSM 17136
Subsystem of 470145.6 (emmamglass/ProbioticsAndWomensHealth), a genome-scale metabolic model of Phocaeicola coprocola DSM 17136. It holds 6 reactions and 27 genes.
The model file names no subsystems; reactions are grouped by the subsystem or pathway that their identifiers have in BiGG, VMH, KEGG or MetaCyc, so a group may be only a fragment of its pathway.
Identifiers like pmob:HG718_01310 are KEGG genes, often of other species, which seem to stand in for this genome's matching genes.

reaction | equation | compartment | EC | gene rule | PMID
ATP:selenate adenylyltransferase | Selenate + ATP ⇌ PPi + Adenylylselenate | cytosol | 2.7.7.4 | pmob:HG718_01310 or bbt:BBta_6984 or thap:FNC98_04310 or aol:S58_11700 or rpc:RPC_4017 or nde:NIDE0411 or bsa:Bacsa_3019 or fer:FNB15_04195 or bsa:Bacsa_3018 or kfl:Kfla_3323 | -
Hydrogen selenide:NADP+ oxidoreductase | Selenite + 3 NADPH + 4 H+ ⇌ Selenide + 3 H2O + 3 NADP | cytosol | 1.8.1.-, 1.8.1.9 | goq:ACH46_10195 or mkn:MKAN_27165 or mgro:FZ046_18450 or mnv:MNVI_37660 or myv:G155_14230 or tnr:Thena_0898 or mthn:4412656_02447 or bsa:Bacsa_0680 or mhas:MHAS_02123 or mmm:W7S_15630 | -
Selenide,Water Dikinase | H2O + ATP + Selenide ⇌ Selenophosphate + Phosphate + AMP + H+ | cytosol | 2.7.9.3 | bmed:GYM46_14115 | -
methaneselenol:NADP+ oxidoreductase | Methylselenic acid + 2 NADPH + 3 H+ ⇌ Methaneselenol + 2 H2O + 2 NADP | cytosol | 1.8.1.9 | goq:ACH46_10195 or mkn:MKAN_27165 or mgro:FZ046_18450 or mnv:MNVI_37660 or myv:G155_14230 or tnr:Thena_0898 or mthn:4412656_02447 or bsa:Bacsa_0680 or mhas:MHAS_02123 or mmm:W7S_15630 | -
Selenocystathionine L-homocysteine-lyase (deaminating) | Selenocystathionine + H2O ⇌ NH3 + Pyruvate + Selenohomocysteine | cytosol | 4.4.1.8 | bvu:BVU_4180 or bdo:EL88_03325 or pdi:BDI_0982 | -
5-methyltetrahydropteroyltri-L-glutamate:L-selenohomocysteine Se-methyltransferase | 5-Methyltetrahydropteroyltri-L-glutamate + Selenohomocysteine ⇌ Tetrahydropteroyltri-L-glutamate + Selenomethionine | cytosol | 2.1.1.13, 2.1.1.14 | bsa:Bacsa_0021 or daa:AKL17_2636 or parc:CI960_12965 | -